Butanoate metabolism in Saccharomyces cerevisiae S288C
Subsystem of Model Exported from COBRA Toolbox (hongzhonglu/yeast_GEM_multi_omics_analysis), a genome-scale metabolic model of Saccharomyces cerevisiae S288C. It holds 6 reactions and 5 genes.

- (R,R)-2,3-butanediol + NAD ⇌ (R)-acetoin + H+ + NADH in the cytoplasm. (R,R)-butanediol dehydrogenase, encoded by BDH1.
- 2 acetaldehyde → (R)-acetoin in the cytoplasm. acetaldehyde condensation, encoded by PDC6 or PDC1 or PDC5.
- H+ + NADH + diacetyl → (R)-acetoin + NAD in the cytoplasm. (R)-Acetoin:NAD+ oxidoreductase, encoded by BDH2. added after new annotation (PR #142) | rxnDirection curated (PR #227)
- NAD + (R)-acetoin ⇌ H+ + diacetyl + NADH in the cytoplasm. Probable diacetyl reductase [(R)-acetoin forming] 2 (EC 1.1.1.303), encoded by BDH2. added after new annotation (PR #142)
- ATP + CoA + acetoacetate → acetoacetyl-CoA + AMP + diphosphate in the cytoplasm. Acetoacetate:CoA ligase (AMP-forming), no gene assigned.
- NAD + meso-2,3-butanediol ⇌ H+ + NADH + acetoin in the cytoplasm. meso-2,3-butanediol dehydrogenase, encoded by BDH2 or BDH1. New rxns from databases curation (PR #304)

Genes: BDH1, PDC6, PDC1, PDC5, BDH2